One subsystem of 675806.3 (emmamglass/ProbioticsAndWomensHealth), a genome-scale metabolic model of Vibrio mimicus MB451: 36 reactions and 26 genes.
The model file names no subsystems; reactions are grouped by the subsystem or pathway that their identifiers have in BiGG, VMH, KEGG or MetaCyc, so a group may be only a fragment of its pathway.
Identifiers like bgm:CAL15_20670 are KEGG genes, often of other species, which seem to stand in for this genome's matching genes.

1. Acyl-Coenzyme A Ligase, EC 6.2.1.3
   CoA + Palmitate + ATP -> Palmitoyl-CoA + PPi + AMP + H+  (cytosol)
   Genes: bgm:CAL15_20670 or vmi:AL543_06505 or vmi:AL543_19190 or van:VAA_03297 or kak:Kalk_18565 or vmi:AL543_07235

2. Fatty-Acid Synthase, EC 2.3.1.85, 2.3.1.86, 4.2.1.58
   (R)-3-Hydroxyoctanoyl-[acyl-carrier protein] <-> (2E)-Octenoyl-[acp] + H2O  (cytosol)
   Genes: vmi:AL543_16695 or vcs:MS6_1995

3. Trans Oct-2-Enoyl-[Acp] Reductase, EC 1.3.1.9, 2.3.1.86
   NAD + Octanoyl-ACP <-> NADH + H+ + (2E)-Octenoyl-[acp]  (cytosol)
   Genes: vmi:AL543_17980 or vmi:AL543_03120

4. Fatty-Acid Synthase, EC 2.3.1.85, 2.3.1.86, 4.2.1.58
   D-3-Hydroxyhexanoyl-[acp] <-> (2E)-Hexenoyl-[acp] + H2O  (cytosol)
   Genes: vmi:AL543_16695 or vcs:MS6_1995

5. Trans Hex-2-Enoyl-[Acp]-Reductase, EC 1.3.1.9, 2.3.1.86
   NAD + Hexanoyl-ACP <-> NADH + H+ + (2E)-Hexenoyl-[acp]  (cytosol)
   Genes: vmi:AL543_17980 or vmi:AL543_03120

6. Fatty-Acid Synthase, EC 2.3.1.85, 2.3.1.86, 4.2.1.58
   (R)-3-Hydroxydecanoyl-[acyl-carrier protein] <-> H2O + H+ + (2E)-Decenoyl-[acp]  (cytosol)
   Genes: vmi:AL543_16695 or vcs:MS6_1995

7. decenoyl-[acyl-carrier-protein] delta2-trans-delta3-cis-isomerase, EC 5.3.3.14
   (2E)-Decenoyl-[acp] <-> cis-3-Decenoyl-[acyl-carrier protein]  (cytosol)
   Genes: vmi:AL543_16695

8. 2enoyl-acp reductase (c10:0), EC 1.3.1.9, 2.3.1.86
   NAD + Decanoyl-ACP <-> NADH + 2 H+ + (2E)-Decenoyl-[acp]  (cytosol)
   Genes: vmi:AL543_17980 or vmi:AL543_03120

9. Crotonoyl-[Acyl-Carrier-Protein] Hydratase, EC 4.2.1.58
   (R)-3-Hydroxybutanoyl-[acyl-carrier protein] <-> But-2-enoyl-[acyl-carrier protein] + H2O  (cytosol)
   Genes: vmi:AL543_16695 or vcs:MS6_1995

10. 2enoyl-acp reductase (c4:0), EC 1.3.1.9, 2.3.1.86
   NAD + Butyryl-ACP <-> NADH + 2 H+ + But-2-enoyl-[acyl-carrier protein]  (cytosol)
   Genes: vmi:AL543_17980 or vmi:AL543_03120

11. Fatty-Acid Synthase, EC 2.3.1.85, 2.3.1.86, 4.2.1.58
   D-3-Hydroxydodecanoyl-[acp] <-> (2E)-Dodecenoyl-[acp] + H2O  (cytosol)
   Genes: vmi:AL543_16695 or vcs:MS6_1995

12. Trans Dodec-2-Enoyl-[Acp] Reductase, EC 1.3.1.9, 2.3.1.86
   NAD + Dodecanoyl-ACP <-> NADH + 2 H+ + (2E)-Dodecenoyl-[acp]  (cytosol)
   Genes: vmi:AL543_17980 or vmi:AL543_03120

13. Fatty-Acid Synthase, EC 2.3.1.85, 2.3.1.86, 4.2.1.59
   HMA <-> (2E)-Tetradecenoyl-[acp] + H2O  (cytosol)
   Genes: vmi:AL543_16695 or vcs:MS6_1995

14. C-acyltransferase(decarboxylating, oxoacyl- and enoyl-reducing), EC 1.3.1.9, 2.3.1.86
   NAD + Myristoyl-ACP <-> NADH + 2 H+ + (2E)-Tetradecenoyl-[acp]  (cytosol)
   Genes: vmi:AL543_17980 or vmi:AL543_03120

15. Fatty-Acid Synthase, EC 2.3.1.85, 2.3.1.86, 4.2.1.61
   R-3-hydroxypalmitoyl-acyl-carrierprotein- + 2 H+ <-> (2E)-Hexadecenoyl-[acp] + H2O  (cytosol)
   Genes: vmi:AL543_16695 or vcs:MS6_1995

16. 2enoyl-acp reductase (c16:0), EC 1.3.1.9, 2.3.1.86
   NAD + hexadecanoyl-acp <-> NADH + H+ + (2E)-Hexadecenoyl-[acp]  (cytosol)
   Genes: vmi:AL543_17980 or vmi:AL543_03120

17. ACCOACr, EC 6.4.1.2
   ATP + Acetyl-CoA + H2CO3 -> Malonyl-CoA + ADP + Phosphate + H+  (cytosol)
   Genes: vmi:AL543_01675 or vmi:AL543_20565 or vmi:AL543_10490 or vmi:AL543_14125 or vmi:AL543_10485

18. FabD, EC 2.3.1.39, 2.3.1.85, 2.3.1.86
   H+ + Malonyl-CoA + ACP <-> CoA + Malonyl-acyl-carrierprotein-  (cytosol)
   Genes: vmi:AL543_19385

19. 3-oxo-hexanoyl-[acyl-carrier protein] synthase, EC 2.3.1.179, 2.3.1.180, 2.3.1.41
   Butyryl-ACP + Malonyl-acyl-carrierprotein- <-> 3-Oxohexanoyl-[acp] + CO2 + ACP  (cytosol)
   Genes: vmi:AL543_19845 or vmi:AL543_19370

20. 3-Hydroxyhexanoyl-[Acyl-Carrier Protein] Reductase, EC 1.1.1.100, 2.3.1.85, 2.3.1.86
   NADP + D-3-Hydroxyhexanoyl-[acp] <-> NADPH + 3-Oxohexanoyl-[acp]  (cytosol)
   Genes: vfl:AL536_05190 or dwd:DSCW_59060 or csg:Cylst_3156 or ilo:IL0093 or fll:EI427_03530 or vch:VC2021 or salk:FBQ74_09755

21. 3-oxoacyl-[acyl-carrier-protein] synthase, EC 2.3.1.179, 2.3.1.180, 2.3.1.41
   Myristoyl-ACP + Malonyl-acyl-carrierprotein- <-> 3-oxohexadecanoyl-acp + CO2 + ACP  (cytosol)
   Genes: vmi:AL543_19845 or vmi:AL543_19370

22. (3R)-3-Hydroxypalmitoyl-[acyl-carrier-protein]:NADP+ oxidoreductase, EC 1.1.1.100, 2.3.1.85, 2.3.1.86
   NADP + 2 H+ + R-3-hydroxypalmitoyl-acyl-carrierprotein- <-> NADPH + 3-oxohexadecanoyl-acp  (cytosol)
   Genes: vfl:AL536_05190 or dwd:DSCW_59060 or csg:Cylst_3156 or ilo:IL0093 or fll:EI427_03530 or vch:VC2021 or salk:FBQ74_09755

23. 3-oxo-decanoyl-[acyl-carrier protein] synthase, EC 2.3.1.179, 2.3.1.180, 2.3.1.41
   Octanoyl-ACP + Malonyl-acyl-carrierprotein- <-> 3-oxodecanoyl-acp + CO2 + ACP  (cytosol)
   Genes: vmi:AL543_19845 or vmi:AL543_19370

24. (3R)-3-Hydroxydecanoyl-[acyl-carrier-protein]:NADP+ oxidoreductase, EC 1.1.1.100, 2.3.1.85, 2.3.1.86
   NADP + (R)-3-Hydroxydecanoyl-[acyl-carrier protein] <-> NADPH + H+ + 3-oxodecanoyl-acp  (cytosol)
   Genes: vfl:AL536_05190 or dwd:DSCW_59060 or csg:Cylst_3156 or ilo:IL0093 or fll:EI427_03530 or vch:VC2021 or salk:FBQ74_09755

25. Beta-Ketoacyl-Acp Synthetase, EC 2.3.1.179, 2.3.1.180, 2.3.1.41
   Dodecanoyl-ACP + Malonyl-acyl-carrierprotein- <-> 3-oxotetradecanoyl-acp + CO2 + ACP  (cytosol)
   Genes: vmi:AL543_19845 or vmi:AL543_19370

26. 3-Oxo-Meristoyl-[Acyl-Carrier Protein] Reductase, EC 1.1.1.100, 2.3.1.85, 2.3.1.86
   NADP + HMA <-> NADPH + 3-oxotetradecanoyl-acp  (cytosol)
   Genes: vfl:AL536_05190 or dwd:DSCW_59060 or csg:Cylst_3156 or ilo:IL0093 or fll:EI427_03530 or vch:VC2021 or salk:FBQ74_09755

27. 3-oxo-octanoyl-[acyl-carrier protein] synthase, EC 2.3.1.179, 2.3.1.180, 2.3.1.41
   Hexanoyl-ACP + H+ + Malonyl-acyl-carrierprotein- <-> 3-oxooctanoyl-acp + CO2 + ACP  (cytosol)
   Genes: vmi:AL543_19845 or vmi:AL543_19370

28. (3R)-3-Hydroxyoctanoyl-[acyl-carrier-protein]:NADP+ oxidoreductase, EC 1.1.1.100, 2.3.1.85, 2.3.1.86
   NADP + (R)-3-Hydroxyoctanoyl-[acyl-carrier protein] <-> NADPH + H+ + 3-oxooctanoyl-acp  (cytosol)
   Genes: vfl:AL536_05190 or dwd:DSCW_59060 or csg:Cylst_3156 or ilo:IL0093 or fll:EI427_03530 or vch:VC2021 or salk:FBQ74_09755

29. Acetoacetyl-[Acyl-Carrier Protein] Synthase, EC 2.3.1.179, 2.3.1.180, 2.3.1.41
   Acetyl-ACP + Malonyl-acyl-carrierprotein- <-> Acetoacetyl-ACP + CO2 + ACP  (cytosol)
   Genes: vmi:AL543_19845 or vmi:AL543_19370

30. (3R)-3-Hydroxybutanoyl-[acyl-carrier protein]:NADP+ oxidoreductase, EC 1.1.1.100, 2.3.1.85, 2.3.1.86
   NADP + (R)-3-Hydroxybutanoyl-[acyl-carrier protein] <-> NADPH + Acetoacetyl-ACP  (cytosol)
   Genes: vfl:AL536_05190 or dwd:DSCW_59060 or csg:Cylst_3156 or ilo:IL0093 or fll:EI427_03530 or vch:VC2021 or salk:FBQ74_09755

31. 3-oxo-dodecanoyl-[acyl-carrier protein] synthase, EC 2.3.1.179, 2.3.1.180, 2.3.1.41
   Decanoyl-ACP + Malonyl-acyl-carrierprotein- <-> 3-oxododecanoyl-acp + CO2 + ACP  (cytosol)
   Genes: vmi:AL543_19845 or vmi:AL543_19370

32. 3-Oxo-Dodecanoyl-[Acyl-Carrier Protein] Reductase, EC 1.1.1.100, 2.3.1.85, 2.3.1.86
   NADP + D-3-Hydroxydodecanoyl-[acp] <-> NADPH + 3-oxododecanoyl-acp  (cytosol)
   Genes: vfl:AL536_05190 or dwd:DSCW_59060 or csg:Cylst_3156 or ilo:IL0093 or fll:EI427_03530 or vch:VC2021 or salk:FBQ74_09755

33. 3-Oxoacyl-[Acyl-Carrier-Protein] Synthase Homolog, EC 2.3.1.-, 2.3.1.179, 2.3.1.41
   hexadecanoyl-acp + H+ + Malonyl-acyl-carrierprotein- <-> 3-Oxostearoyl-[acp] + CO2 + ACP  (cytosol)
   Genes: vmi:AL543_19845 or vmi:AL543_19370

34. Fatty-Acyl-Acp Hydrolase (N-C8:0), EC 3.1.2.-, 3.1.2.14
   H2O + Octanoyl-ACP <-> octanoate + H+ + ACP  (cytosol)
   Genes: blr:BRLA_c037070

35. Fatty-Acyl-Acp Hydrolase (N-C10:0), EC 3.1.2.-, 3.1.2.14
   H2O + Decanoyl-ACP <-> Decanoate + H+ + ACP  (cytosol)
   Genes: blr:BRLA_c037070

36. 3.1.2.21-RXN, EC 3.1.2.14
   H2O + Dodecanoyl-ACP <-> ddca + H+ + ACP  (cytosol)
   Genes: blr:BRLA_c037070

Subsystem: Fatty acid biosynthesis